Histidine biosynthesis in Saccharomyces cerevisiae
Subsystem of Lahtvee2016 - Automatically generated model for S. cerevisiae - temp36_3 (BioModels MODEL1511100027), a genome-scale metabolic model of Saccharomyces cerevisiae. It holds 3 reactions.

- allantoate ⇌ (-)-ureidoglycolate + urea in the cytosol. Allantoicase (EC 3.5.3.4), no gene assigned.
- (-)-ureidoglycolate ⇌ glyoxylate + CO2 + 2 NH3 in the cytosol. Ureidoglycolate hydrolase (EC 3.5.3.19), no gene assigned.
- ATP + D-ribose 5-phosphate ⇌ AMP + 5-phospho-alpha-D-ribose 1-diphosphate in the cytosol. Ribose-phosphate pyrophosphokinase 1 (EC 2.7.6.1), no gene assigned.